One subsystem of Lactobacillus plantarum strain ATCC 8014 (Tjmoutinho/Lactobacillus), a genome-scale metabolic model of Lactiplantibacillus plantarum: 16 reactions and 19 genes.
The model file names no subsystems; reactions are grouped by the subsystem or pathway that their identifiers have in BiGG, VMH, KEGG or MetaCyc, so a group may be only a fragment of its pathway.

- Neu5Ac <-> Pyruvate + N-Acetyl-D-mannosamine in the cytosol. N-Acetylneuraminate pyruvate-lyase (N-acetyl-D-mannosamine-forming) (EC 2.7.1.59, 4.1.3.3, 4.2.1.66), encoded by 1590_._602_._peg_._275 or 1590_._602_._peg_._275.
- ATP + N-Acetyl-D-mannosamine <-> ADP + H+ + N-Acetylmannosamine 6-phosphate in the cytosol. ATP:N-acyl-D-mannosamine 6-phosphotransferase (EC 2.7.1.60), encoded by 1590_._602_._peg_._1247 or 1590_._602_._peg_._227 or 1590_._602_._peg_._276.
- N-Acetyl-D-glucosamine 6-phosphate <-> N-Acetylmannosamine 6-phosphate in the cytosol. N-Acetyl-D-glucosamine 6-phosphate 2-epimerase (EC 5.1.3.9), encoded by 1590_._602_._peg_._274.
- ATP + L-Arabinose <-> ADP + H+ + beta-L-Arabinose 1-phosphate in the cytosol. ATP:L-arabinose 1-phosphotransferase (EC 2.7.1.46), encoded by 1590_._602_._peg_._252.
- CDPparatose <-> CDPtyvelose in the cytosol. CDP-3,6-dideoxy-D-glucose 2-epimerase (EC 5.1.3.10), encoded by 1590_._602_._peg_._2061.
- H2O + N-Acetyl-D-glucosamine 6-phosphate <-> Acetate + D-Glucosamine phosphate in the cytosol. N-Acetyl-D-glucosamine-6-phosphate amidohydrolase (EC 3.5.1.25), encoded by 1590_._602_._peg_._1359.
- H2O + D-Glucosamine phosphate -> NH3 + D-fructose-6-phosphate in the cytosol. D-glucosamine-6-phosphate aminohydrolase (ketol isomerizing) (EC 3.5.99.6), encoded by 1590_._602_._peg_._2112.
- D-Glucosamine1-phosphate <-> D-Glucosamine phosphate in the cytosol. D-Glucosamine 1-phosphate 1,6-phosphomutase (EC 5.4.2.10), encoded by 1590_._602_._peg_._2191.
- NADP + UDP-MurNAc <-> NADPH + H+ + UDP-N-acetylglucosamine enolpyruvate in the cytosol. UDP-N-acetylmuramate:NADP+ oxidoreductase (EC 1.1.1.158, 1.3.1.98), encoded by 1590_._602_._peg_._2185.
- UDP-N-acetylglucosamine + Phosphoenolpyruvate <-> Phosphate + UDP-N-acetylglucosamine enolpyruvate in the cytosol. Phosphoenolpyruvate:UDP-N-acetyl-D-glucosamine 1-carboxyvinyl-transferase (EC 2.5.1.7), encoded by 1590_._602_._peg_._1487 or 1590_._602_._peg_._2418.
- Acetyl-CoA + D-Glucosamine1-phosphate -> CoA + H+ + N-Acetyl-D-glucosamine1-phosphate in the cytosol. Acetyl-CoA:D-glucosamine-1-phosphate N-acetyltransferase (EC 2.3.1.157), encoded by 1590_._602_._peg_._2435 and 1590_._602_._peg_._2435.
- UTP + N-Acetyl-D-glucosamine1-phosphate <-> PPi + UDP-N-acetylglucosamine in the cytosol. UTP:N-acetyl-alpha-D-glucosamine-1-phosphate uridylyltransferase (EC 2.7.7.23), encoded by (1590_._602_._peg_._2435 and 1590_._602_._peg_._2435) or 1590_._602_._peg_._2575.
- H2O + UDP-N-acetylglucosamine -> UDP + N-Acetyl-D-mannosamine in the cytosol. UDP-N-acetyl-D-glucosamine 2-epimerase (EC 3.2.1.183, 5.1.3.14), encoded by 1590_._602_._peg_._2061.
- UDP-N-acetylglucosamine <-> UDP-N-acetyl-D-galactosamine in the cytosol. UDP-N-acetyl-D-glucosamine 4-epimerase (EC 5.1.3.2, 5.1.3.7), encoded by 1590_._602_._peg_._1632 or 1590_._602_._peg_._355 or 1590_._602_._peg_._95.
- UDP-N-acetylglucosamine <-> UDP-N-acetyl-D-mannosamine in the cytosol. UDP-N-acetyl-D-glucosamine 2-epimerase (EC 5.1.3.14), encoded by 1590_._602_._peg_._2061.
- ATP + D-Galacturonate <-> ADP + H+ + D-Galacturonate 1-phosphate in the cytosol. ATP:D-galacturonate 1-phosphotransferase (EC 2.7.1.44), encoded by 1590_._602_._peg_._778.

Genes: 1590_._602_._peg_._275, 1590_._602_._peg_._252, 1590_._602_._peg_._2061, 1590_._602_._peg_._1632, 1590_._602_._peg_._355, 1590_._602_._peg_._95, 1590_._602_._peg_._1359, 1590_._602_._peg_._1247, 1590_._602_._peg_._227, 1590_._602_._peg_._276, 1590_._602_._peg_._2112, 1590_._602_._peg_._274, 1590_._602_._peg_._2185, 1590_._602_._peg_._1487, 1590_._602_._peg_._2418, 1590_._602_._peg_._2435, 1590_._602_._peg_._778, 1590_._602_._peg_._2191, 1590_._602_._peg_._2575

Subsystem: Amino sugar and nucleotide sugar metabolism